De Novo Triacylglycerol Biosynthesis TG(a-25:0/a-15:0/i-12:0) (SMP0110817, PW111860)

Organism: Bos taurus
Category: Metabolic

Description:
A triglyceride (TG, triacylglycerol, TAG, or triacylglyceride) is an ester derived from glycerol and three fatty acids. Triglycerides are the main constituents of body fat in humans and other animals, as well as vegetable fat. They are also present in the blood to enable the bidirectional transference of adipose fat and blood glucose from the liver, and are a major component of human skin oils (Wikipedia). De novo biosynthesis of triglycerides is also known as the phosphatidic acid pathway, and it is mainly associated with the liver and adipose tissue. All membrane-localized enzymes are coloured dark green in the image. First, dihydroxyacetone phosphate (or glycerone phosphate) from glycolysis is used by the cytosolic enzyme glycerol-3-phosphate dehydrogenase [NAD(+)] to synthesize sn-glycerol 3-phosphate. Second, the mitochondrial outer membrane enzyme glycerol-3-phosphate acyltransferase esterifies an acyl-group to the sn-1 position of sn-glycerol 3-phosphate to form 1-acyl-sn-glycerol 3-phosphate (lysophosphatidic acid or LPA). The next three steps are localized to the endoplasmic reticulum membrane. The enzyme 1-acyl-sn-glycerol-3-phosphate acyltransferase converts LPA into phosphatidic acid (1,2-diacyl-sn-glycerol 3-phosphate) by esterifying an acyl-group to the sn-2 position of the glycerol backbone. Next, magnesium-dependent phosphatidate phosphatase catalyzes the conversion of phosphatidic acid into diacylglycerol. Last, the enzyme diacylglycerol O-acyltransferase synthesizes triacylglycerol from diacylglycerol and a fatty acyl-CoA.

Proteins:
Glycerol-3-phosphate dehydrogenase [NAD(+)], cytoplasmic (GPD1, Q5EA88); Dihydroxyacetone phosphate acyltransferase (GNPAT, A4IF87); Lipin 1 (LPIN1, E1BPE8); Diacylglycerol O-acyltransferase 1 (DGAT1, Q8MK44); 1-acyl-sn-glycerol-3-phosphate acyltransferase alpha (AGPAT1, Q95JH2)

Metabolites:
Anteisopentacosanoyl-CoA; Anteisopentadecanoyl-CoA; Coenzyme A; DG(a-25:0/a-15:0/0:0); Dihydroxyacetone phosphate; Glycerol 3-phosphate; Hydrogen Ion; Isododecanoyl-CoA; LPA(a-25:0/0:0); NAD; NADH; PA(a-25:0/a-15:0); Phosphate; TG(a-25:0/a-15:0/i-12:0); Water

Steps:
1. NADH + Dihydroxyacetone phosphate + Hydrogen Ion => NAD + Glycerol 3-phosphate; enzyme: Glycerol-3-phosphate dehydrogenase [NAD(+)], cytoplasmic (GPD1)
2. Anteisopentacosanoyl-CoA + Glycerol 3-phosphate => Coenzyme A + LPA(a-25:0/0:0); enzyme: Dihydroxyacetone phosphate acyltransferase (GNPAT)
3. Transport: LPA(a-25:0/0:0) [Mitochondrial Outer Membrane] => LPA(a-25:0/0:0) [Endoplasmic Reticulum Membrane]
4. LPA(a-25:0/0:0) + Anteisopentadecanoyl-CoA => Coenzyme A + PA(a-25:0/a-15:0); enzyme: 1-acyl-sn-glycerol-3-phosphate acyltransferase alpha (AGPAT1)
5. Water + PA(a-25:0/a-15:0) => DG(a-25:0/a-15:0/0:0) + Phosphate; enzyme: Lipin 1 (LPIN1)
6. Isododecanoyl-CoA + DG(a-25:0/a-15:0/0:0) => TG(a-25:0/a-15:0/i-12:0) + Coenzyme A; enzyme: Diacylglycerol O-acyltransferase 1 (DGAT1)

Linked pathways:
Glycolysis via Dihydroxyacetone phosphate